One subsystem of AGORA2 Enterococcus faecium HF50105, a genome-scale metabolic model of Enterococcus faecium HF50105, version 2.01: 3 reactions and 1 gene.

reaction | equation | compartment | EC | gene rule | PMID
Myo-Inositol 1-Phosphatase | Water + 1D-myo-inositol 1-phosphate(2-) -> myo-inositol + hydrogenphosphate | cytosol | 3.1.3.25 | SQY_RS09665 | -
Myo-Inositol 3-Phosphatase | Water + 1D-myo-inositol 3-phosphate(2-) -> myo-inositol + hydrogenphosphate | cytosol | 3.1.3.25 | SQY_RS09665 | -
Myo-Inositol 4-Phosphatase | Water + 1D-myo-inositol 4-phosphate(2-) -> myo-inositol + hydrogenphosphate | cytosol | 3.1.3.25 | SQY_RS09665 | -

Subsystem: Inositol phosphate metabolism